Pathway: Lipoic acid metabolism - Oryza sativa japonica (Japanese rice) (RAPDB)
KEGG pathway dosa00785
Organism: Oryza sativa japonica (Japanese rice) (RAPDB) (Eukaryotes > Plants > Monocots > Grass family)
Derived from the reference map by orthology, which does not show that the pathway is active here.
Class: Metabolism > Metabolism of cofactors and vitamins

Pyruvate oxidation, pyruvate => acetyl-CoA (module M00307, complete in this genome):
Step 1: Pyruvate + Thiamin diphosphate => 2-(alpha-Hydroxyethyl)thiamine diphosphate. Pyruvate + Thiamin diphosphate <=> 2-(alpha-Hydroxyethyl)thiamine diphosphate + CO2 (R00014, EC 1.2.4.1). Catalysed by pyruvate dehydrogenase E1 component subunit alpha: (RAP-DB) Os02g0739600 (Os02g0739600), (RAP-DB) Os04g0119400 (Os04g0119400), (RAP-DB) Os06g0246500 (Os06g0246500); pyruvate dehydrogenase E1 component subunit beta: (RAP-DB) Os03g0645100 (Os03g0645100), (RAP-DB) Os08g0536000 (Os08g0536000), (RAP-DB) Os09g0509200 (Os09g0509200), (RAP-DB) Os12g0616900 (Os12g0616900).
Step 2: 2-(alpha-Hydroxyethyl)thiamine diphosphate + Enzyme N6-(lipoyl)lysine <=> [Dihydrolipoyllysine-residue acetyltransferase] S-acetyldihydrolipoyllysine + Thiamin diphosphate (R03270, EC 1.2.4.1). Catalysed by pyruvate dehydrogenase E1 component subunit alpha: (RAP-DB) Os02g0739600, (RAP-DB) Os04g0119400, (RAP-DB) Os06g0246500; pyruvate dehydrogenase E1 component subunit beta: (RAP-DB) Os03g0645100, (RAP-DB) Os08g0536000, (RAP-DB) Os09g0509200, (RAP-DB) Os12g0616900.
Step 3: [Dihydrolipoyllysine-residue acetyltransferase] S-acetyldihydrolipoyllysine => Acetyl-CoA + Enzyme N6-(dihydrolipoyl)lysine. Acetyl-CoA + Enzyme N6-(dihydrolipoyl)lysine <=> CoA + [Dihydrolipoyllysine-residue acetyltransferase] S-acetyldihydrolipoyllysine (R02569, EC 2.3.1.12). Catalysed by pyruvate dehydrogenase E2 component (dihydrolipoyllysine-residue acetyltransferase): (RAP-DB) Os02g0105200 (Os02g0105200), (RAP-DB) Os06g0105400 (Os06g0105400), (RAP-DB) Os06g0499900 (Os06g0499900), (RAP-DB) Os07g0410100 (Os07g0410100), (RAP-DB) Os08g0431300 (Os08g0431300), (RAP-DB) Os09g0408600 (Os09g0408600), (RAP-DB) Os12g0182200 (Os12g0182200).
* Alternative to steps 1-3: Pyruvate => Acetyl-CoA. Pyruvate + CoA + NAD+ <=> Acetyl-CoA + CO2 + NADH + H+ (R00209, EC 1.2.1.104). Catalysed by pyruvate dehydrogenase E1 component subunit alpha: (RAP-DB) Os02g0739600, (RAP-DB) Os04g0119400, (RAP-DB) Os06g0246500; pyruvate dehydrogenase E1 component subunit beta: (RAP-DB) Os03g0645100, (RAP-DB) Os08g0536000, (RAP-DB) Os09g0509200, (RAP-DB) Os12g0616900; dihydrolipoyl dehydrogenase: Os01g0328700, Os01g0337900; pyruvate dehydrogenase E2 component (dihydrolipoyllysine-residue acetyltransferase): (RAP-DB) Os02g0105200, (RAP-DB) Os06g0105400, (RAP-DB) Os06g0499900, (RAP-DB) Os07g0410100, (RAP-DB) Os08g0431300, (RAP-DB) Os09g0408600, (RAP-DB) Os12g0182200.
Step 4: Enzyme N6-(dihydrolipoyl)lysine <=> Enzyme N6-(lipoyl)lysine. Enzyme N6-(dihydrolipoyl)lysine + NAD+ <=> Enzyme N6-(lipoyl)lysine + NADH + H+ (R07618, EC 1.8.1.4). Catalysed by dihydrolipoyl dehydrogenase: Os01g0328700, Os01g0337900.

Lipoic acid biosynthesis, plants and bacteria, octanoyl-ACP => dihydrolipoyl-E2/H (module M00881, complete in this genome):
Step 1: Octanoyl-[acp] => [Lipoyl-carrier protein E2]-N6-octanoyl-L-lysine. Octanoyl-[acp] + Lipoyl-carrier protein E2 <=> [Lipoyl-carrier protein E2]-N6-octanoyl-L-lysine + Acyl-carrier protein (R12427, EC 2.3.1.181). Catalysed by lipoyl(octanoyl) transferase: Os12g0596000.
Step 2: [Lipoyl-carrier protein E2]-N6-octanoyl-L-lysine => Enzyme N6-(dihydrolipoyl)lysine. [Lipoyl-carrier protein E2]-N6-octanoyl-L-lysine + [Fe-S] cluster scaffold protein carrying a [4Fe-4S]2+ cluster + 2 S-Adenosyl-L-methionine + 2 Reduced [2Fe-2S] ferredoxin + 8 H+ <=> Enzyme N6-(dihydrolipoyl)lysine + [Fe-S] cluster scaffold protein + 2 Hydrogen sulfide + 4 Fe2+ + 2 L-Methionine + 2 5'-Deoxyadenosine + 2 Oxidized [2Fe-2S] ferredoxin (R12423, EC 2.8.1.8). Catalysed by lipoyl synthase: Os01g0769100, Os04g0455800, Os05g0511500.
Step 3: From the substrate of step 1: Octanoyl-[acp] => [Glycine cleavage system H]-N6-octanoyl-L-lysine. Octanoyl-[acp] + Glycine cleavage system H <=> [Glycine cleavage system H]-N6-octanoyl-L-lysine + Acyl-carrier protein (R12428, EC 2.3.1.181). Catalysed by lipoyl(octanoyl) transferase: Os12g0596000; lipoyl(octanoyl) transferase 2: Os03g0321800.
Step 4: [Glycine cleavage system H]-N6-octanoyl-L-lysine => Dihydrolipoylprotein. [Glycine cleavage system H]-N6-octanoyl-L-lysine + [Fe-S] cluster scaffold protein carrying a [4Fe-4S]2+ cluster + 2 S-Adenosyl-L-methionine + 2 Reduced [2Fe-2S] ferredoxin + 8 H+ <=> Dihydrolipoylprotein + [Fe-S] cluster scaffold protein + 2 Hydrogen sulfide + 4 Fe2+ + 2 L-Methionine + 2 5'-Deoxyadenosine + 2 Oxidized [2Fe-2S] ferredoxin (R12424, EC 2.8.1.8). Catalysed by lipoyl synthase: Os01g0769100, Os04g0455800, Os05g0511500.

Glycine cleavage system (module M00621, complete in this genome):
Step 1: Glycine + Lipoylprotein <=> [Protein]-S8-aminomethyldihydrolipoyllysine + CO2 (R03425, EC 1.4.4.2). Catalysed by glycine cleavage system P protein (glycine dehydrogenase): Os01g0711400, Os06g0611900.
Step 2: [Protein]-S8-aminomethyldihydrolipoyllysine + Tetrahydrofolate <=> Dihydrolipoylprotein + 5,10-Methylenetetrahydrofolate + Ammonia (R04125, EC 2.1.2.10). Catalysed by glycine cleavage system T protein (aminomethyltransferase): Os04g0623800.
Step 3: Dihydrolipoylprotein <=> Lipoylprotein. Dihydrolipoylprotein + NAD+ <=> Lipoylprotein + NADH + H+ (R03815, EC 1.8.1.4). Catalysed by dihydrolipoyl dehydrogenase: Os01g0328700, Os01g0337900.
Step 4: From the substrate of step 2: Glycine + Tetrahydrofolate => Ammonia + 5,10-Methylenetetrahydrofolate. Glycine + Tetrahydrofolate + NAD+ <=> 5,10-Methylenetetrahydrofolate + Ammonia + CO2 + NADH + H+ (R01221, EC 1.4.1.27). Catalysed by glycine cleavage system P protein (glycine dehydrogenase): Os01g0711400, Os06g0611900; dihydrolipoyl dehydrogenase: Os01g0328700, Os01g0337900; glycine cleavage system T protein (aminomethyltransferase): Os04g0623800; glycine cleavage system H protein: Os02g0169700, Os02g0170100, Os06g0667600, Os10g0516100.

Further reactions:
* Links Enzyme N6-(dihydrolipoyl)lysine + 2-Methylpropanoyl-CoA and [Dihydrolipoyllysine-residue (2-methylpropanoyl)transferase] S-(2-methylpropanoyl)dihydrolipoyllysine. 2-Methylpropanoyl-CoA + Enzyme N6-(dihydrolipoyl)lysine <=> CoA + [Dihydrolipoyllysine-residue (2-methylpropanoyl)transferase] S-(2-methylpropanoyl)dihydrolipoyllysine (R02662, EC 2.3.1.168). Catalysed by 2-oxoisovalerate dehydrogenase E2 component (dihydrolipoyl transacylase): Os01g0314100.
* Links Enzyme N6-(dihydrolipoyl)lysine + (S)-2-Methylbutanoyl-CoA and [Dihydrolipoyllysine-residue (2-methylpropanoyl)transferase] S-(2-methylbutanoyl)dihydrolipoyllysine. (S)-2-Methylbutanoyl-CoA + Enzyme N6-(dihydrolipoyl)lysine <=> CoA + [Dihydrolipoyllysine-residue (2-methylpropanoyl)transferase] S-(2-methylbutanoyl)dihydrolipoyllysine (R03174, EC 2.3.1.168). Catalysed by 2-oxoisovalerate dehydrogenase E2 component (dihydrolipoyl transacylase): Os01g0314100.
* Links Enzyme N6-(dihydrolipoyl)lysine + 3-Methylbutanoyl-CoA and [Dihydrolipoyllysine-residue (2-methylpropanoyl)transferase] S-(3-methylbutanoyl)dihydrolipoyllysine. 3-Methylbutanoyl-CoA + Enzyme N6-(dihydrolipoyl)lysine <=> CoA + [Dihydrolipoyllysine-residue (2-methylpropanoyl)transferase] S-(3-methylbutanoyl)dihydrolipoyllysine (R04097, EC 2.3.1.168). Catalysed by 2-oxoisovalerate dehydrogenase E2 component (dihydrolipoyl transacylase): Os01g0314100.
* 2-Oxoglutarate + Thiamin diphosphate => 3-Carboxy-1-hydroxypropyl-ThPP. 2-Oxoglutarate + Thiamin diphosphate <=> 3-Carboxy-1-hydroxypropyl-ThPP + CO2 (R00621, EC 1.2.4.2). Catalysed by 2-oxoglutarate dehydrogenase E1 component: Os04g0390000, Os07g0695800.
* 3-Carboxy-1-hydroxypropyl-ThPP + Enzyme N6-(lipoyl)lysine <=> [Dihydrolipoyllysine-residue succinyltransferase] S-succinyldihydrolipoyllysine + Thiamin diphosphate (R03316, EC 1.2.4.2). Catalysed by 2-oxoglutarate dehydrogenase E1 component: Os04g0390000, Os07g0695800.
* Links Thiamin diphosphate + 3-Methyl-2-oxobutanoic acid and 2-Methyl-1-hydroxypropyl-ThPP. 3-Methyl-2-oxobutanoic acid + Thiamin diphosphate <=> 2-Methyl-1-hydroxypropyl-ThPP + CO2 (R07599, EC 1.2.4.4). Catalysed by 2-oxoisovalerate dehydrogenase E1 component subunit alpha: Os12g0183100; 2-oxoisovalerate dehydrogenase E1 component subunit beta: Os07g0170100.
* Links 2-Methyl-1-hydroxypropyl-ThPP + Enzyme N6-(lipoyl)lysine and Thiamin diphosphate + [Dihydrolipoyllysine-residue (2-methylpropanoyl)transferase] S-(2-methylpropanoyl)dihydrolipoyllysine. 2-Methyl-1-hydroxypropyl-ThPP + Enzyme N6-(lipoyl)lysine <=> [Dihydrolipoyllysine-residue (2-methylpropanoyl)transferase] S-(2-methylpropanoyl)dihydrolipoyllysine + Thiamin diphosphate (R07600, EC 1.2.4.4). Catalysed by 2-oxoisovalerate dehydrogenase E1 component subunit alpha: Os12g0183100; 2-oxoisovalerate dehydrogenase E1 component subunit beta: Os07g0170100.
* Links Thiamin diphosphate + 4-Methyl-2-oxopentanoate and 3-Methyl-1-hydroxybutyl-ThPP. 4-Methyl-2-oxopentanoate + Thiamin diphosphate <=> 3-Methyl-1-hydroxybutyl-ThPP + CO2 (R07601, EC 1.2.4.4). Catalysed by 2-oxoisovalerate dehydrogenase E1 component subunit alpha: Os12g0183100; 2-oxoisovalerate dehydrogenase E1 component subunit beta: Os07g0170100.
* Links 3-Methyl-1-hydroxybutyl-ThPP + Enzyme N6-(lipoyl)lysine and Thiamin diphosphate + [Dihydrolipoyllysine-residue (2-methylpropanoyl)transferase] S-(3-methylbutanoyl)dihydrolipoyllysine. 3-Methyl-1-hydroxybutyl-ThPP + Enzyme N6-(lipoyl)lysine <=> [Dihydrolipoyllysine-residue (2-methylpropanoyl)transferase] S-(3-methylbutanoyl)dihydrolipoyllysine + Thiamin diphosphate (R07602, EC 1.2.4.4). Catalysed by 2-oxoisovalerate dehydrogenase E1 component subunit alpha: Os12g0183100; 2-oxoisovalerate dehydrogenase E1 component subunit beta: Os07g0170100.
* Links Thiamin diphosphate + (S)-3-Methyl-2-oxopentanoic acid and 2-Methyl-1-hydroxybutyl-ThPP. (S)-3-Methyl-2-oxopentanoic acid + Thiamin diphosphate <=> 2-Methyl-1-hydroxybutyl-ThPP + CO2 (R07603, EC 1.2.4.4). Catalysed by 2-oxoisovalerate dehydrogenase E1 component subunit alpha: Os12g0183100; 2-oxoisovalerate dehydrogenase E1 component subunit beta: Os07g0170100.
* Links 2-Methyl-1-hydroxybutyl-ThPP + Enzyme N6-(lipoyl)lysine and Thiamin diphosphate + [Dihydrolipoyllysine-residue (2-methylpropanoyl)transferase] S-(2-methylbutanoyl)dihydrolipoyllysine. 2-Methyl-1-hydroxybutyl-ThPP + Enzyme N6-(lipoyl)lysine <=> [Dihydrolipoyllysine-residue (2-methylpropanoyl)transferase] S-(2-methylbutanoyl)dihydrolipoyllysine + Thiamin diphosphate (R07604, EC 1.2.4.4). Catalysed by 2-oxoisovalerate dehydrogenase E1 component subunit alpha: Os12g0183100; 2-oxoisovalerate dehydrogenase E1 component subunit beta: Os07g0170100.
* [Dihydrolipoyllysine-residue succinyltransferase] S-glutaryldihydrolipoyllysine => Enzyme N6-(dihydrolipoyl)lysine + Glutaryl-CoA. Glutaryl-CoA + Enzyme N6-(dihydrolipoyl)lysine <=> CoA + [Dihydrolipoyllysine-residue succinyltransferase] S-glutaryldihydrolipoyllysine (R02571, EC 2.3.1.61). Catalysed by 2-oxoglutarate dehydrogenase E2 component (dihydrolipoamide succinyltransferase): Os02g0514766, Os04g0394200.
* [Dihydrolipoyllysine-residue succinyltransferase] S-succinyldihydrolipoyllysine => Succinyl-CoA + Enzyme N6-(dihydrolipoyl)lysine. Succinyl-CoA + Enzyme N6-(dihydrolipoyl)lysine <=> CoA + [Dihydrolipoyllysine-residue succinyltransferase] S-succinyldihydrolipoyllysine (R02570, EC 2.3.1.61). Catalysed by 2-oxoglutarate dehydrogenase E2 component (dihydrolipoamide succinyltransferase): Os02g0514766, Os04g0394200.

Modules complete in this genome:
* Glycine cleavage system (M00621)
* Pyruvate oxidation, pyruvate => acetyl-CoA (M00307)
* Lipoic acid biosynthesis, plants and bacteria, octanoyl-ACP => dihydrolipoyl-E2/H (M00881)
* Lipoic acid biosynthesis, eukaryotes, octanoyl-ACP => dihydrolipoyl-H (M00882)
